One subsystem of Lactobacillus delbrueckii subsp. bulgaricus ATCC 11842 (Tjmoutinho/Lactobacillus), a genome-scale metabolic model of Lactobacillus delbrueckii subsp. bulgaricus ATCC 11842 = JCM 1002: 16 reactions and 2 genes.
The model file names no subsystems; reactions are grouped by the subsystem or pathway that their identifiers have in BiGG, VMH, KEGG or MetaCyc, so a group may be only a fragment of its pathway.

reaction | equation | compartment | EC | gene rule | PMID
cobyrinate:L-glutamine amido-ligase (ADP-forming) | 2 H2O + 2 ATP + 2 L-Glutamine + Cobyrinate <-> 2 ADP + 2 Phosphate + 2 L-Glutamate + 2 H+ + Cob(II)yrinate diamide | cytosol | 6.3.5.11 | 390333_._7_._peg_._190 | -
L-Glutamate:tRNA(Glu) ligase (AMP-forming) | ATP + L-Glutamate + tRNA-Glu -> PPi + AMP + H+ + L-Glutamyl-tRNA-Glu | cytosol | 6.1.1.17, 6.1.1.24 | 390333_._7_._peg_._1513 | -
Nicotinate-nucleotide:dimethylbenzimidazole phospho-D-ribosyltransferase | Nicotinate ribonucleotide + Dimethylbenzimidazole -> H+ + Niacin + alpha-Ribazole 5'-phosphate | cytosol | 2.4.2.21 | - | -
alpha-ribazole 5-phosphate phosphatase | H2O + alpha-Ribazole 5'-phosphate -> Phosphate + alpha-Ribazole | cytosol | 3.1.3.73 | - | -
Adenosylcobalamin 5'-phosphate synthase | alpha-Ribazole + Adenosylcobinamide-GDP -> H+ + GMP + Calomide | cytosol | 2.7.8.26 | - | -
protoheme ferro-lyase (protoporphyrin-forming) | Heme + 2 H+ -> Protoporphyrin + Fe2+ | cytosol | 4.99.1.1 | - | -
Protoporphyrinogen-IX:oxygen oxidoreductase | 6 H2O + 2 Protoporphyrin -> 3 O2 + 2 ProtoporphyrinogenIX | cytosol | 1.3.3.4 | - | -
Coproporphyrinogen:oxygen oxidoreductase(decarboxylating) | 2 H2O + 2 CO2 + ProtoporphyrinogenIX -> O2 + 2 H+ + CoproporphyrinogenIII | cytosol | 1.3.3.3 | - | -
Uroporphyrinogen-III carboxy-lyase | 4 CO2 + CoproporphyrinogenIII -> 4 H+ + UroporphyrinogenIII | cytosol | 4.1.1.37 | - | -
S-Adenosyl-L-methionine:uroporphyrin-III C-methyltransferase | 2 S-Adenosyl-L-methionine + UroporphyrinogenIII -> 2 S-Adenosyl-homocysteine + H+ + Precorrin 2 | cytosol | 2.1.1.107 | - | -
S-Adenosyl-L-methionine:uroporphyrin-III C-methyltransferase | NAD + Precorrin 2 -> NADH + 2 H+ + Sirohydrochlorin | cytosol | 1.3.1.76 | - | -
S-Adenosyl-L-methionine:uroporphyrin-III C-methyltransferase | Sirohydrochlorin + Fe2+ -> 2 H+ + Siroheme | cytosol | 4.99.1.4 | - | -
ATP:cobinamide Cobeta-adenosyltransferase | ATP + H+ + Cobinamide -> Triphosphate + Adenosyl cobinamide | cytosol | 2.5.1.17 | - | -
Adenosyl cobinamide kinase | ATP + Adenosyl cobinamide -> ADP + H+ + Adenosyl cobinamide phosphate | cytosol | 2.7.1.156 | - | -
Adenosyl cobinamide phosphate guanyltransferase | GTP + Adenosyl cobinamide phosphate -> PPi + H+ + Adenosylcobinamide-GDP | cytosol | 2.7.7.62 | - | -
Fe(II):oxygen oxidoreductase | 2 H2O + 4 fe3 -> O2 + 4 H+ + 4 Fe2+ | cytosol | 1.16.3.1 | - | -

Genes: 390333_._7_._peg_._1513, 390333_._7_._peg_._190

Subsystem: Porphyrin and chlorophyll metabolism